Selenoamino acid metabolism in an organism or community that the file does not name
Subsystem of SRR9205536.asm1 (Gibbons-Lab/2021_microbiome_course_data), a genome-scale metabolic model of an organism or community that the file does not name. It holds 4 reactions and 3 genes.
The model file names no subsystems; reactions are grouped by the subsystem or pathway that their identifiers have in BiGG, VMH, KEGG or MetaCyc, so a group may be only a fragment of its pathway.

- H2O + Se-Adenosylselenohomocysteine -> Adenosine + Selenohomocysteine in the cytosol. Se-Adenosylselenohomocysteine hydrolase (EC 3.3.1.1), encoded by k141_35_76.
- H2O + Se-Adenosylselenohomocysteine <-> Adenosine + Selenohomocysteine in the cytosol. Se-Adenosylselenohomocysteine hydrolase (EC 3.3.1.1), encoded by k141_35_76.
- O-Acetyl-L-serine + Selenide -> Acetate + Selenocysteine in the cytosol. O3-Acetyl-L-serine acetate-lyase (adding hydrogen sulfide), cytosol (EC 2.5.1.47), encoded by k141_5_123.
- Nicotinamide adenine dinucleotide phosphate - reduced + Selenocysteine -> L-Alanine + Nicotinamide adenine dinucleotide phosphate + Selenide in the cytosol. Selenocysteine lyase (nadph), encoded by k141_29_8.